One subsystem of 525284.18 (emmamglass/Gardnerella_Pangenome), a genome-scale metabolic model of Gardnerella vaginalis ATCC 14019: 4 reactions and 5 genes.
The model file names no subsystems; reactions are grouped by the subsystem or pathway that their identifiers have in BiGG, VMH, KEGG or MetaCyc, so a group may be only a fragment of its pathway.
The model names genes by KEGG entries, such as phr:C6569_00880. These are probably homologs, not this organism's own genes.

- Nitrobenzol + NADPH + H+ <=> Nitrosobenzene + H2O + NADP in the cytosol. nitrosobenzene:NADP+ oxidoreductase (EC 1.7.1.-), encoded by ag:AAK26512.
- NADPH + H+ + Nitrosobenzene <=> N-Hydroxyarylamine + NADP in the cytosol. hydroxylaminobenzene:NADP+ oxidoreductase (EC 1.7.1.-), encoded by ag:AAK26512.
- Vanillin + H2O + NAD <=> Vanillate + NADH + 2 H+ in the cytosol. vanillin:NAD oxidoreductase (EC 1.2.1.67), encoded by phr:C6569_00880 or pstg:E8M01_18255.
- Benzamide + H2O => NH3 + Benzoate in the cytosol. Acylamide aminohydrolase (EC 3.5.1.4), encoded by lagg:B0E33_10030 or vei:Veis_0353.

Genes: ag:AAK26512, phr:C6569_00880, pstg:E8M01_18255, lagg:B0E33_10030, vei:Veis_0353

Subsystem: Aminobenzoate degradation